Organism: Rattus norvegicus
Category: Metabolic

Description:
A triglyceride (TG, triacylglycerol, TAG, or triacylglyceride) is an ester derived from glycerol and three fatty acids. Triglycerides are the main constituents of body fat in humans and other animals, as well as vegetable fat. They are also present in the blood to enable the bidirectional transference of adipose fat and blood glucose from the liver, and are a major component of human skin oils (Wikipedia). De novo biosynthesis of triglycerides is also known as the phosphatidic acid pathway, and it is mainly associated with the liver and adipose tissue. All membrane-localized enzymes are coloured dark green in the image. First, dihydroxyacetone phosphate (or glycerone phosphate) from glycolysis is used by the cytosolic enzyme glycerol-3-phosphate dehydrogenase [NAD(+)] to synthesize sn-glycerol 3-phosphate. Second, the mitochondrial outer membrane enzyme glycerol-3-phosphate acyltransferase esterifies an acyl-group to the sn-1 position of sn-glycerol 3-phosphate to form 1-acyl-sn-glycerol 3-phosphate (lysophosphatidic acid or LPA). The next three steps are localized to the endoplasmic reticulum membrane. The enzyme 1-acyl-sn-glycerol-3-phosphate acyltransferase converts LPA into phosphatidic acid (1,2-diacyl-sn-glycerol 3-phosphate) by esterifying an acyl-group to the sn-2 position of the glycerol backbone. Next, magnesium-dependent phosphatidate phosphatase catalyzes the conversion of phosphatidic acid into diacylglycerol. Last, the enzyme diacylglycerol O-acyltransferase synthesizes triacylglycerol from diacylglycerol and a fatty acyl-CoA.

Proteins:
Glycerol-3-phosphate dehydrogenase [NAD(+)] (Gpd1l, D3ZAP9); Glycerol-3-phosphate acyltransferase 2, mitochondrial (Gpat2, D3ZI76); 1-acylglycerol-3-phosphate O-acyltransferase 1; Lipin 2; Diacylglycerol O-acyltransferase 1 (Dgat1, Q9ERM3)

Metabolites:
Coenzyme A; DG(i-20:0/i-12:0/0:0); Dihydroxyacetone phosphate; Glycerol 3-phosphate; Hydrogen Ion; Isododecanoyl-CoA; Isoeicosanoyl-CoA; Isohexadecanoyl-CoA; LPA(i-20:0/0:0); NAD; NADH; PA(i-20:0/i-12:0); Phosphate; TG(i-20:0/i-12:0/i-16:0); Water

Reactions and transport:
1. NADH + Dihydroxyacetone phosphate + Hydrogen Ion => NAD + Glycerol 3-phosphate; enzyme: Glycerol-3-phosphate dehydrogenase [NAD(+)], cytoplasmic (Gpd1l)
2. Isoeicosanoyl-CoA + Glycerol 3-phosphate => Coenzyme A + LPA(i-20:0/0:0); enzyme: Glycerol-3-phosphate acyltransferase 2, mitochondrial (Gpat2)
3. Transport: LPA(i-20:0/0:0) [Mitochondrial Outer Membrane] => LPA(i-20:0/0:0) [Endoplasmic Reticulum Membrane]
4. LPA(i-20:0/0:0) + Isododecanoyl-CoA => Coenzyme A + PA(i-20:0/i-12:0); enzyme: 1-acylglycerol-3-phosphate O-acyltransferase 1
5. PA(i-20:0/i-12:0) + Water => DG(i-20:0/i-12:0/0:0) + Phosphate; enzyme: Lipin 2
6. Isohexadecanoyl-CoA + DG(i-20:0/i-12:0/0:0) => Coenzyme A + TG(i-20:0/i-12:0/i-16:0); enzyme: Diacylglycerol O-acyltransferase (Dgat1)

Linked pathways:
Glycolysis via Dihydroxyacetone phosphate

Pathway: De Novo Triacylglycerol Biosynthesis TG(i-20:0/i-12:0/i-16:0) (SMP0107490, PW108531)